TCA Cycle in Ruegeria pomeroyi
Subsystem of Silicibacter_pomeroyi_DSS-3_SEED_model (yw595/SEED), a genome-scale metabolic model of Ruegeria pomeroyi. It holds 13 reactions and 13 genes.

- NAD + L-Malate <=> NADH + Oxaloacetate + H+ in the cytosol. (S)-malate:NAD+ oxidoreductase (EC 1.1.1.299, 1.1.1.37), encoded by (peg.1233) or (peg.2013).
- H2O + Acetyl-CoA + Oxaloacetate => CoA + H+ + Citrate in the cytosol. Citrate oxaloacetate-lyase ((pro-3S)-CH2COO- -> acetyl-CoA) (EC 2.3.3.3), encoded by peg.2420.
- Citrate <=> Isocitrate in the cytosol. citrate hydro-lyase (EC 4.2.1.3), encoded by peg.2624.
- NADP + Isocitrate <=> NADPH + H+ + Oxalosuccinate in the cytosol. Isocitrate:NADP+ oxidoreductase (decarboxylating) (EC 1.1.1.42), encoded by peg.115.
- H+ + Oxalosuccinate => CO2 + 2-Oxoglutarate in the cytosol. Oxalosuccinate:NADP+ oxidoreductase (decarboxylating) (EC 1.1.1.42), encoded by peg.115.
- 2-Oxoglutarate + TPP + H+ => CO2 + 3-Carboxy-1-hydroxypropyl-ThPP in the cytosol. 2-Oxoglutarate:Thiamin diphosphate 2-oxidoreductase(decarboxylating (EC 1.2.4.2), encoded by peg.1228.
- Lipoamide + 3-Carboxy-1-hydroxypropyl-ThPP <=> TPP + S-Succinyldihydrolipoamide in the cytosol. 3-Carboxy-1-hydroxypropyl-ThPP:lipoamde (EC 1.2.4.2), encoded by peg.1228.
- Succinyl-CoA + Dihydrolipoamide <=> CoA + S-Succinyldihydrolipoamide in the cytosol. succinyl-CoA:enzyme N6-(dihydrolipoyl)lysine S-succinyltransferase (EC 2.3.1.61), encoded by peg.1227.
- Isocitrate <=> H2O + cis-Aconitate in the cytosol. isocitrate hydro-lyase (EC 4.2.1.3), encoded by peg.2624.
- Citrate <=> H2O + cis-Aconitate in the cytosol. citrate hydro-lyase (EC 4.2.1.3), encoded by peg.2624.
- L-Malate <=> H2O + Fumarate in the cytosol. (S)-Malate hydro-lyase (EC 4.2.1.2), encoded by (peg.1908) or (peg.2310).
- ATP + CoA + Succinate <=> ADP + Phosphate + Succinyl-CoA in the cytosol. Succinate:CoA ligase (ADP-forming) (EC 6.2.1.5), encoded by peg.1230 and peg.1231.
- NAD + Dihydrolipoamide <=> NADH + H+ + Lipoamide in the cytosol. Dihydrolipoamide:NAD+ oxidoreductase (EC 1.8.1.4), encoded by (peg.1224) or (peg.2794).

Genes: peg.115, peg.2624, peg.1233, peg.2013, peg.1908, peg.2310, peg.2420, peg.1230, peg.1231, peg.1224, peg.2794, peg.1227, peg.1228